Arginine and proline metabolism in an organism or community that the file does not name
Subsystem of SRR9221928.asm1 (Gibbons-Lab/2021_microbiome_course_data), a genome-scale metabolic model of an organism or community that the file does not name. It holds 37 reactions and 27 genes.
The model file names no subsystems; reactions are grouped by the subsystem or pathway that their identifiers have in BiGG, VMH, KEGG or MetaCyc, so a group may be only a fragment of its pathway.

1. Acetylglutamate kinase (ACGK), EC 2.7.2.8
   N-Acetyl-L-glutamate + ATP => N-Acetyl-L-glutamyl 5-phosphate + ADP  (cytosol)
   Genes: k141_122_59
   Rhea 14629, 14630; KEGG R02649; MetaNetX MNXR95256

2. N-acetyl-g-glutamyl-phosphate reductase (AGPR), EC 1.2.1.38
   N-Acetyl-L-glutamate 5-semialdehyde + Nicotinamide adenine dinucleotide phosphate + Phosphate <=> N-Acetyl-L-glutamyl 5-phosphate + H+ + Nicotinamide adenine dinucleotide phosphate - reduced  (cytosol)
   Genes: k141_89_78
   Rhea 21588, 21589; KEGG R03443; MetaNetX MNXR95530

3. Acetylornithine deacetylase (ACODA), EC 3.5.1.14, 3.5.1.16
   N2-Acetyl-L-ornithine + H2O => Acetate + Ornithine  (cytosol)
   Genes: k141_393_173
   Rhea 15941, 15942; KEGG R00669; MetaNetX MNXR95377

4. Ornithine carbamoyltransferase (OCBT), EC 2.1.3.3
   Carbamoyl phosphate + Ornithine <=> L-Citrulline + H+ + Phosphate  (cytosol)
   Genes: k141_293_188
   Rhea 19513, 19514; KEGG R01398; MetaNetX MNXR102137

5. Argininosuccinate synthase (ARGSS), EC 6.3.4.5
   L-Aspartate + ATP + L-Citrulline => AMP + N(omega)-(L-Arginino)succinate + H+ + Diphosphate  (cytosol)
   Genes: k141_368_231 or k141_89_79
   Rhea 10932, 10933; KEGG R01954; MetaNetX MNXR138060

6. Argininosuccinate lyase (ARGSL), EC 4.3.2.1
   N(omega)-(L-Arginino)succinate <=> L-Arginine + Fumarate  (cytosol)
   Genes: k141_368_231
   Rhea 24020, 24021; KEGG R01086; MetaNetX MNXR138059

7. Arginine decarboxylase (ARGDC), EC 4.1.1.19
   L-Arginine + H+ => Agmatine + CO2  (cytosol)
   Genes: k141_369_191
   Rhea 17641, 17642; KEGG R00566; MetaNetX MNXR95940

8. Agmatinase (AGMT), EC 3.5.3.11
   Agmatine + H2O => Putrescine + Urea  (cytosol)
   Genes: k141_151_23
   Rhea 13929, 13930; KEGG R01157; MetaNetX MNXR95554

9. Putrescine Transaminase (PTRCTA), EC 2.6.1.29, 2.6.1.82
   2-Oxoglutarate + Putrescine => 4-Aminobutanal + L-Glutamate  (cytosol)
   Genes: k141_349_42
   Rhea 23816, 23817; KEGG R01155; MetaNetX MNXR103337

10. Aminobutyraldehyde dehydrogenase (ABUTD), EC 1.2.1.-, 1.2.1.19, 1.2.1.3
   4-Aminobutanal + H2O + Nicotinamide adenine dinucleotide => 4-Aminobutanoate + 2 H+ + Nicotinamide adenine dinucleotide - reduced  (cytosol)
   Genes: k141_293_196 or k141_349_231
   Rhea 19105, 19106; KEGG R02549; MetaNetX MNXR95191

11. 4-aminobutyrate transaminase (ABTA), EC 2.6.1.19
   4-Aminobutanoate + 2-Oxoglutarate => L-Glutamate + Succinic semialdehyde  (cytosol)
   Genes: k141_151_24 or k141_349_42
   Rhea 23352, 23353; KEGG R01648; MetaNetX MNXR95186

12. Acetylornithine transaminase (ACOTA), EC 2.6.1.11
   N2-Acetyl-L-ornithine + 2-Oxoglutarate <=> N-Acetyl-L-glutamate 5-semialdehyde + L-Glutamate  (cytosol)
   Genes: k141_151_24 or k141_89_77
   Rhea 18049, 18050; KEGG R02283; MetaNetX MNXR95388

13. N-acetylornithine deacetylase (NACODA)
   N-Acetyl-L-glutamate 5-semialdehyde + H2O => Acetate + L-Glutamate 5-semialdehyde  (cytosol)
   Genes: k141_393_173
   Rhea 30503, 30504; MetaNetX MNXR101860

14. Ornithine transaminase (ORNTA), EC 2.6.1.13
   2-Oxoglutarate + Ornithine <=> L-Glutamate 5-semialdehyde + L-Glutamate  (cytosol)
   Genes: k141_151_24 or k141_89_77
   Rhea 25160, 25161; KEGG R00667; MetaNetX MNXR102220

15. Glutamate 5-kinase (GLU5K), EC 2.7.2.11
   ATP + L-Glutamate => ADP + L-Glutamate 5-phosphate  (cytosol)
   Genes: k141_293_190 or k141_293_191
   Rhea 14877, 14878; KEGG R00239; MetaNetX MNXR100277

16. Glutamate-5-semialdehyde dehydrogenase (G5SD), EC 1.2.1.41
   L-Glutamate 5-phosphate + H+ + Nicotinamide adenine dinucleotide phosphate - reduced => L-Glutamate 5-semialdehyde + Nicotinamide adenine dinucleotide phosphate + Phosphate  (cytosol)
   Genes: k141_293_190
   Rhea 19541, 19542; KEGG R03313; MetaNetX MNXR99896

17. Glutamate 5 semialdehyde dehydrogenase (G5SD2), EC 1.2.1.41
   L-Glutamate 5-phosphate + H+ + Nicotinamide adenine dinucleotide - reduced => L-Glutamate 5-semialdehyde + Nicotinamide adenine dinucleotide + Phosphate  (cytosol)
   Genes: k141_293_190
   MetaNetX MNXR99898

18. Succinate-semialdehyde dehydrogenase (NAD) (SSALx), EC 1.2.1.16, 1.2.1.24
   H2O + Nicotinamide adenine dinucleotide + Succinic semialdehyde => 2 H+ + Nicotinamide adenine dinucleotide - reduced + Succinate  (cytosol)
   Genes: k141_349_231
   Rhea 13217, 13218; KEGG R00713; MetaNetX MNXR104540

19. Succinate-semialdehyde dehydrogenase (NADP) (SSALy), EC 1.2.1.16, 1.2.1.79
   H2O + Nicotinamide adenine dinucleotide phosphate + Succinic semialdehyde => 2 H+ + Nicotinamide adenine dinucleotide phosphate - reduced + Succinate  (cytosol)
   Genes: k141_349_231
   Rhea 13213, 13214; KEGG R00714; MetaNetX MNXR104541

20. Spermidine synthase (SPMS), EC 2.5.1.16
   S-Adenosylmethioninamine + Putrescine => 5-Methylthioadenosine + H+ + Spermidine  (cytosol)
   Rhea 12721, 12722; KEGG R01920; MetaNetX MNXR95860

21. 5  methylthioadenosine phosphorylase (MTAP), EC 2.4.2.28
   5-Methylthioadenosine + Phosphate => 5-Methylthio-5-deoxy-D-ribose 1-phosphate + Adenine  (cytosol)
   Genes: k141_268_72
   Rhea 11852, 11853; KEGG R01402; MetaNetX MNXR101745

22. 5-methylthioribose-1-phosphate isomerase (MTRI), EC 5.3.1.23
   5-Methylthio-5-deoxy-D-ribose 1-phosphate <=> 5-Methylthio-5-deoxy-D-ribulose 1-phosphate  (cytosol)
   Genes: k141_293_172
   Rhea 19989, 19990; KEGG R04420; MetaNetX MNXR101759

23. 5-Methylthio-5-deoxy-D-ribulose 1-phosphate dehydratase (MDRPD), EC 4.2.1.109
   5-Methylthio-5-deoxy-D-ribulose 1-phosphate => 2,3-diketo-5-methylthio-1-phosphopentane + H2O  (cytosol)
   Rhea 15549, 15550; KEGG R07392; MetaNetX MNXR125830

24. L Arginine pyruvate transaminase (ARUH), EC 2.6.1.84
   L-Arginine + Pyruvate <=> 2-Oxoarginine + L-Alanine  (cytosol)
   Genes: k141_257_45
   Rhea 13833, 13834; KEGG R08197; MetaNetX MNXR96038

25. Ornithine Decarboxylase (ORNDC), EC 4.1.1.17
   H+ + Ornithine => CO2 + Putrescine  (cytosol)
   Genes: k141_349_166
   Rhea 22964, 22965; KEGG R00670; MetaNetX MNXR102209

26. Ornithine cyclodeaminase (ORNCD), EC 4.3.1.12
   Ornithine <=> Ammonium + L-Proline  (cytosol)
   Rhea 24368, 24369; KEGG R00671; MetaNetX MNXR102218

27. Proline oxidase  L proline  NAD (PRO1x), EC 1.5.1.2, 1.5.99.8
   Nicotinamide adenine dinucleotide + L-Proline => 1-Pyrroline-5-carboxylate + 2 H+ + Nicotinamide adenine dinucleotide - reduced  (cytosol)
   Genes: k141_293_197
   Rhea 14105, 14106; KEGG R01248; MetaNetX MNXR102303

28. 1-pyrroline-5-carboxylate dehydrogenase (P5CD), EC 1.2.1.88, 1.5.1.12
   1-Pyrroline-5-carboxylate + 2 H2O + Nicotinamide adenine dinucleotide => L-Glutamate + H+ + Nicotinamide adenine dinucleotide - reduced  (cytosol)
   Genes: k141_293_196
   Rhea 16417, 16418; KEGG R00707; MetaNetX MNXR102301

29. Pyrroline-5-carboxylate reductase (P5CR), EC 1.5.1.2
   1-Pyrroline-5-carboxylate + 2 H+ + Nicotinamide adenine dinucleotide phosphate - reduced => Nicotinamide adenine dinucleotide phosphate + L-Proline  (cytosol)
   Genes: k141_293_198
   Rhea 14109, 14110; KEGG R01251; MetaNetX MNXR102302

30. Proline dehydrogenase (PROD2), EC 1.5.-.-, 1.5.99.8
   Flavin adenine dinucleotide oxidized + L-Proline => 1-Pyrroline-5-carboxylate + Flavin adenine dinucleotide reduced + H+  (cytosol)
   Genes: k141_293_196
   Rhea 26124, 26125; KEGG R10507; MetaNetX MNXR103187

31. Adenosylmethionine decarboxylase (ADMDC), EC 4.1.1.50
   S-Adenosyl-L-methionine + H+ => S-Adenosylmethioninamine + CO2  (cytosol)
   Rhea 15981, 15982; KEGG R00178; MetaNetX MNXR95455

32. Aminopeptidase (pro-gly) (AMPTASEPG)
   H2O + L-Prolinylglycine => Glycine + L-Proline  (cytosol)
   Genes: k141_276_2
   Rhea 28799, 28800; MetaNetX MNXR95829

33. Carbamoyl-phosphate synthase (glutamine-hydrolysing) (CBPS), EC 6.3.5.5
   2 ATP + L-Glutamine + H2O + Bicarbonate => 2 ADP + Carbamoyl phosphate + L-Glutamate + 2 H+ + Phosphate  (cytosol)
   Genes: k141_169_37 or k141_169_38 or k141_257_117 or (k141_169_37 and k141_169_38) or (k141_169_37 and k141_257_117) or (k141_169_38 and k141_326_15)
   Rhea 18633, 18634; KEGG R00575; MetaNetX MNXR96485

34. L hydroxyproline reductase  NADP (HPROb), EC 1.5.1.12, 1.5.1.2
   L 1 Pyrroline 3 hydroxy 5 carboxylate + 2 H+ + Nicotinamide adenine dinucleotide phosphate - reduced <=> Trans 4 Hydroxy L proline + Nicotinamide adenine dinucleotide phosphate  (cytosol)
   Genes: k141_293_198
   KEGG R03293; MetaNetX MNXR100699

35. 5-methylthioribose kinase (MTRK), EC 2.7.1.100
   5-Methylthio-D-ribose + ATP => 5-Methylthio-5-deoxy-D-ribose 1-phosphate + ADP + H+  (cytosol)
   Genes: k141_293_172
   Rhea 22312, 22313; KEGG R04143; MetaNetX MNXR101760

36. L-1-pyrroline-3-hydroxy-5-carboxylate dehydrogenase (PHCD), EC 1.2.1.88, 1.5.1.12
   L 1 Pyrroline 3 hydroxy 5 carboxylate + 2 H2O + Nicotinamide adenine dinucleotide => L erythro 4 Hydroxyglutamate + H+ + Nicotinamide adenine dinucleotide - reduced  (cytosol)
   Rhea 31155, 31156; KEGG R04444; MetaNetX MNXR102616

37. L erythro 4 Hydroxyglutamate2 oxoglutarate aminotransferase (EHGLAT), EC 2.6.1.23
   2-Oxoglutarate + L erythro 4 Hydroxyglutamate => 4 Hydroxy 2 oxoglutarate + L-Glutamate  (cytosol)
   Genes: k141_257_45 or k141_349_170
   MetaNetX MNXR97908